Inositol phosphate metabolism in Enterococcus faecalis TX4248
Subsystem of AGORA2 Enterococcus faecalis TX4248, a genome-scale metabolic model of Enterococcus faecalis TX4248, version 2.01. It holds 11 reactions and 15 genes.

1. ATP:1D-Myo-Inositol-1, 3, 4, 6-Tetrakisphosphate 5-Phosphotransferase, EC 2.7.1.140
   ATP + myo-inositol 1,3,4,6-tetrakisphosphate(8-) → ADP + proton + myo-inositol 1,3,4,5,6-pentakisphosphate(10-)  (cytosol)
   Genes: WP_002402186.1 or HMPREF9498_RS12755 or HMPREF9498_RS10990 or HMPREF9498_RS06295 or WP_002363040.1

2. Myo-Inositol 1-Phosphatase, EC 3.1.3.25
   Water + 1D-myo-inositol 1-phosphate(2-) → myo-inositol + hydrogenphosphate  (cytosol)
   Genes: HMPREF9498_RS17565

3. inositol 2 dehydrogenase, EC 1.1.1.18
   myo-inositol + Nicotinamide adenine dinucleotide → 2-Inosose + proton + Nicotinamide adenine dinucleotide - reduced  (cytosol)
   Genes: HMPREF9498_RS18090 or (WP_002372119.1 or WP_002356824.1)

4. 2-Inosose dehydratase, EC 4.2.1.44
   2-Inosose → D-2,3-Diketo 4-deoxy-epi-inositol + Water  (cytosol)
   Genes: HMPREF9498_RS18095

5. D-2,3-Diketo 4-deoxy-epi-inositol dehydratase, EC 3.7.1
   D-2,3-Diketo 4-deoxy-epi-inositol + Water → 2-deoxy-5-keto-D-gluconic acid + proton  (cytosol)
   Genes: HMPREF9498_RS18070

6. 5-deoxy-glucuronate isomerase (EC 5.3.1.-), EC 5.3.1.30
   5-Deoxy glucuronic acid ⇌ 2-deoxy-5-keto-D-gluconic acid  (cytosol)
   Genes: HMPREF9498_RS18075 or WP_002372122.1

7. 2-Deoxy-5-Keto-D-gluconate kinase, EC 2.7.1.92
   ATP + 2-deoxy-5-keto-D-gluconic acid → ADP + 6-phosphonato-5-dehydro-2-deoxy-D-gluconate(3-) + proton  (cytosol)
   Genes: (WP_002372122.1 or HMPREF9498_RS18075) and HMPREF9498_RS18065

8. D-2,3-Dikety 4-deoxy-epi-inisitol dehydratase, EC 3.7.1.22
   D-2,3-Diketo 4-deoxy-epi-inositol + Water → 5-Deoxy glucuronic acid + proton  (cytosol)
   Genes: HMPREF9498_RS18070

9. Myo-Inositol 3-Phosphatase, EC 3.1.3.25
   Water + 1D-myo-inositol 3-phosphate(2-) → myo-inositol + hydrogenphosphate  (cytosol)
   Genes: HMPREF9498_RS17565

10. Myo-Inositol 4-Phosphatase, EC 3.1.3.25
   Water + 1D-myo-inositol 4-phosphate(2-) → myo-inositol + hydrogenphosphate  (cytosol)
   Genes: HMPREF9498_RS17565

11. ATP:1-phosphatidyl-1D-myo-inositol-4-phosphate 5-phosphotransferase
   ATP + 1-phosphatidyl-1D-myo-inositol 4-phosphate(3-) ⇌ ADP + proton + phosphatidylinositol 4,5-bisphosphate  (cytosol)
   Genes: WP_002360319.1